Pathway: Metabolic pathways - Pantoea anthophila (part 6 of 9)
KEGG pathway pano01100
Organism: Pantoea anthophila (Prokaryotes > Bacteria > Enterobacteria > Pantoea)
Projected from a reference pathway through KEGG orthologs, so not all of it need apply to this organism.
Only part of this genome's gene assignments is listed here.

Further reactions
  Anthraniloyl-CoA <=> 2-Methylquinolin-4-ol. Anthraniloyl-CoA + 2 Malonyl-CoA <=> 2-Methylquinolin-4-ol + 3 CO2 + 3 CoA (R12049, EC 2.3.1.-). Catalysed by acyl carrier protein: acpP (OJ965_13890).
  Indoleglycerol phosphate <=> Indole. Indoleglycerol phosphate <=> Indole + D-Glyceraldehyde 3-phosphate (R02340, EC 4.2.1.20). Catalysed by tryptophan synthase alpha chain: trpA; tryptophan synthase beta chain: trpB.
  Acetate <=> Acetyl-CoA. ATP + Acetate + CoA <=> AMP + Diphosphate + Acetyl-CoA (R00235, EC 6.2.1.1). Catalysed by acetyl-CoA synthetase: acs (OJ965_19390).
  L-Gulonate <=> L-Gulono-1,4-lactone. L-Gulono-1,4-lactone + H2O <=> L-Gulonate (R02933, EC 3.1.1.17). Catalysed by gluconolactonase: OJ965_03655.
  5,10-Methylenetetrahydrofolate <=> 5-Methyltetrahydrofolate. 5-Methyltetrahydrofolate + NAD+ <=> 5,10-Methylenetetrahydrofolate + NADH + H+ (R07168, EC 1.5.1.54). Catalysed by methylenetetrahydrofolate reductase (NADH): metF (OJ965_03420).
  L-Lysine <=> Cadaverine. L-Lysine <=> Cadaverine + CO2 (R00462, EC 4.1.1.18). Catalysed by lysine decarboxylase: OJ965_17240.
  Thiamin monophosphate <=> Thiamine. Thiamin monophosphate + H2O <=> Thiamine + Orthophosphate (R02135, EC 3.1.3.100). Catalysed by ribosome biogenesis GTPase / thiamine phosphate phosphatase: rsgA (OJ965_05080).
  2-trans,6-trans-Farnesal <=> Farnesoic acid. 2-trans,6-trans-Farnesal + NAD+ + H2O <=> Farnesoic acid + NADH + H+ (R08146, EC 1.2.1.3). Catalysed by aldehyde dehydrogenase (NAD+): OJ965_09455.
  L-Threonine <=> 2-Oxobutanoate. L-Threonine <=> 2-Oxobutanoate + Ammonia (R00996, EC 4.3.1.19). Catalysed by threonine dehydratase: ilvA (OJ965_03570); L-serine/L-threonine ammonia-lyase: OJ965_12035.
  7,8-Dihydroneopterin 3'-triphosphate <=> 6-Pyruvoyltetrahydropterin. 7,8-Dihydroneopterin 3'-triphosphate <=> 6-Pyruvoyltetrahydropterin + Triphosphate (R04286, EC 4.2.3.12). Catalysed by 6-pyruvoyltetrahydropterin/6-carboxytetrahydropterin synthase: queD.
  Ammonia <=> L-Glutamine. ATP + L-Glutamate + Ammonia <=> ADP + Orthophosphate + L-Glutamine (R00253, EC 6.3.1.2). Catalysed by glutamine synthetase: glnA (OJ965_02985).
  (2R)-O-Phospho-3-sulfolactate <=> (2R)-3-Sulfolactate. (2R)-O-Phospho-3-sulfolactate + H2O <=> (2R)-3-Sulfolactate + Orthophosphate (R05789, EC 3.1.3.71). Catalysed by 2-phosphosulfolactate phosphatase: OJ965_21205.
  (2R)-3-Sulfolactate <=> 3-Sulfopyruvate. (2R)-3-Sulfolactate + NAD+ <=> 3-Sulfopyruvate + NADH + H+ (R07136, EC 1.1.1.37). Catalysed by malate dehydrogenase: mdh.
  L-Aspartate 4-semialdehyde <=> L-2,4-Diaminobutanoate. L-Glutamate + L-Aspartate 4-semialdehyde <=> 2-Oxoglutarate + L-2,4-Diaminobutanoate (R06977, EC 2.6.1.76). Catalysed by diaminobutyrate-2-oxoglutarate transaminase: OJ965_01580.
  3-Oxopropanoate <=> Acetyl-CoA. 3-Oxopropanoate + CoA + NAD+ <=> Acetyl-CoA + CO2 + NADH + H+ (R00705, EC 1.2.1.18, 1.2.1.27). Catalysed by malonate-semialdehyde dehydrogenase (acetylating) / methylmalonate-semialdehyde dehydrogenase: OJ965_03985.
  3-Oxopropanoate <=> Acetyl-CoA. 3-Oxopropanoate + CoA + NADP+ <=> Acetyl-CoA + CO2 + NADPH + H+ (R00706, EC 1.2.1.18). Catalysed by malonate-semialdehyde dehydrogenase (acetylating) / methylmalonate-semialdehyde dehydrogenase: OJ965_03985.
  O-Phospho-L-homoserine <=> L-Threonine. O-Phospho-L-homoserine + H2O <=> L-Threonine + Orthophosphate (R01466, EC 4.2.3.1). Catalysed by threonine synthase: thrC (OJ965_17985).
  Reduced FMN <=> FMN. Reduced FMN + NAD+ <=> FMN + NADH + H+ (R05705, EC 1.5.1.39, 1.5.1.41). Catalysed by NAD(P)H-flavin reductase: fre (OJ965_19915); FMN reductase [NAD(P)H]: OJ965_00620.
  Ascorbate <=> L-Ascorbate 6-phosphate. Protein N(pi)-phospho-L-histidine + Ascorbate <=> Protein histidine + L-Ascorbate 6-phosphate (R07671, EC 2.7.1.194). Catalysed by ascorbate PTS system EIIA or EIIAB component: OJ965_01170, OJ965_12000; ascorbate PTS system EIIB component: OJ965_01165, OJ965_12020.
  L-Ribulose 5-phosphate <=> D-Xylulose 5-phosphate (R05850, EC 5.1.3.4). Catalysed by L-ribulose-5-phosphate 4-epimerase: araD (OJ965_11160).
  1-Dephospho-KDO2-lipid A <=> 1-PEtN-KDO2-lipid A. Phosphatidylethanolamine + 1-Dephospho-KDO2-lipid A <=> Diacylglycerol + 1-PEtN-KDO2-lipid A (R12202, EC 2.7.8.43). Catalysed by lipid A ethanolaminephosphotransferase: eptA (OJ965_10155).
  L-Serine <=> Pyruvate. L-Serine <=> Pyruvate + Ammonia (R00220, EC 4.3.1.17, 4.3.1.19). Catalysed by L-serine dehydratase: OJ965_10660; threonine dehydratase: ilvA; L-serine/L-threonine ammonia-lyase: OJ965_12035.
  3-Aminopropanal <=> beta-Alanine. 3-Aminopropanal + NAD+ + H2O <=> beta-Alanine + NADH + H+ (R00904, EC 1.2.1.3). Catalysed by aldehyde dehydrogenase (NAD+): OJ965_09455.
  8-Amino-7-(carboxyamino)nonanoate <=> Dethiobiotin. 8-Amino-7-(carboxyamino)nonanoate + ATP <=> Dethiobiotin + ADP + Orthophosphate (R12934, EC 6.3.3.3). Catalysed by dethiobiotin synthetase: bioD.
  Decaprenol phosphate + UDP-N-acetyl-D-glucosamine <=> GlcNAc-pyrophosphoryldecaprenol. UDP-N-acetyl-D-glucosamine + Decaprenol phosphate <=> UMP + GlcNAc-pyrophosphoryldecaprenol (R12075, EC 2.7.8.35). Catalysed by UDP-GlcNAc:undecaprenyl-phosphate/decaprenyl-phosphate GlcNAc-1-phosphate transferase: wecA (OJ965_20205).
  S-Adenosyl-L-methionine <=> S-Adenosyl-L-homocysteine. S-Adenosyl-L-methionine + DNA cytosine <=> S-Adenosyl-L-homocysteine + 5-Methylcytosine in DNA (R04858, EC 2.1.1.37). Catalysed by DNA (cytosine-5)-methyltransferase 1: dcm (OJ965_09840).
  1D-myo-Inositol 3-phosphate <=> myo-Inositol. 1D-myo-Inositol 3-phosphate + H2O <=> myo-Inositol + Orthophosphate (R01187, EC 3.1.3.25). Catalysed by myo-inositol-1(or 4)-monophosphatase: OJ965_03830, suhB (OJ965_07330), OJ965_11765, OJ965_16605.
  N4-Acetylaminobutanal <=> 4-Acetamidobutanoate. N4-Acetylaminobutanal + NAD+ + H2O <=> 4-Acetamidobutanoate + NADH + H+ (R05050, EC 1.2.1.3). Catalysed by aldehyde dehydrogenase (NAD+): OJ965_09455.
  2-Oxo-2,3-dihydrofuran-5-acetate <=> 3-Oxoadipate. 2-Oxo-2,3-dihydrofuran-5-acetate + H2O <=> 3-Oxoadipate (R02991, EC 3.1.1.24). Catalysed by 3-oxoadipate enol-lactonase: OJ965_09370.
  sn-Glycerol 3-phosphate <=> 1-Acyl-sn-glycerol 3-phosphate. sn-Glycerol 3-phosphate + Acyl-CoA <=> 1-Acyl-sn-glycerol 3-phosphate + CoA (R00851, EC 2.3.1.15). Catalysed by glycerol-3-phosphate O-acyltransferase: plsB (OJ965_19570).
  1-Acyl-sn-glycerol 3-phosphate <=> Phosphatidate. Phosphatidate + CoA <=> 1-Acyl-sn-glycerol 3-phosphate + Acyl-CoA (R02241, EC 2.3.1.51). Catalysed by 1-acyl-sn-glycerol-3-phosphate acyltransferase: OJ965_05725.
  2,5-Dioxopentanoate <=> 2-Oxoglutarate. 2,5-Dioxopentanoate + NADP+ + H2O <=> 2-Oxoglutarate + NADPH + H+ (R00264, EC 1.2.1.3). Catalysed by aldehyde dehydrogenase (NAD+): OJ965_09455.
  (S)-1-Pyrroline-5-carboxylate <=> L-Proline. L-Proline + NAD+ <=> (S)-1-Pyrroline-5-carboxylate + NADH + H+ (R01248, EC 1.5.1.2). Catalysed by pyrroline-5-carboxylate reductase: proC.
  Canthaxanthin <=> Phoenicoxanthin. Canthaxanthin + 2 Reduced ferredoxin + H+ + Oxygen <=> Phoenicoxanthin + 2 Oxidized ferredoxin + H2O (R07568, EC 1.14.15.24). Catalysed by beta-carotene 3-hydroxylase: OJ965_01935.
  Phoenicoxanthin <=> Astaxanthin. Phoenicoxanthin + 2 Reduced ferredoxin + H+ + Oxygen <=> Astaxanthin + 2 Oxidized ferredoxin + H2O (R07572, EC 1.14.15.24). Catalysed by beta-carotene 3-hydroxylase: OJ965_01935.
  1,6-Anhydro-N-acetyl-beta-muramate <=> N-Acetylmuramic acid 6-phosphate. ATP + 1,6-Anhydro-N-acetyl-beta-muramate + H2O <=> ADP + N-Acetylmuramic acid 6-phosphate (R12755, EC 2.7.1.170). Catalysed by anhydro-N-acetylmuramic acid kinase: anmK (OJ965_12520).
  Prephenate <=> L-Arogenate. Oxaloacetate + L-Arogenate <=> L-Aspartate + Prephenate (R01731, EC 2.6.1.57). Catalysed by aromatic-amino-acid transaminase: OJ965_19510.
  L-Ornithine <=> D-Ornithine (R00672, EC 5.1.1.10). Catalysed by amino-acid racemase: OJ965_00250, OJ965_00900.
  L-Arogenate <=> L-Phenylalanine. L-Arogenate <=> L-Phenylalanine + H2O + CO2 (R00691, EC 4.2.1.51, 4.2.1.91). Catalysed by cyclohexadienyl dehydratase: OJ965_05715; chorismate mutase / prephenate dehydratase: pheA.
  L-Ornithine <=> Putrescine. L-Ornithine <=> Putrescine + CO2 (R00670, EC 4.1.1.17). Catalysed by ornithine decarboxylase: OJ965_06005.
  Nitrate <=> Nitrite. Nitrate + Hydroquinone <=> Nitrite + Quinone + H2O (R09497, EC 1.7.5.1). Catalysed by nitrate reductase / nitrite oxidoreductase, alpha subunit: OJ965_06690; nitrate reductase / nitrite oxidoreductase, beta subunit: narH; nitrate reductase gamma subunit: narI.
  UDP-glucuronate <=> UDP-D-galacturonate (R01385, EC 5.1.3.6). Catalysed by UDP-glucuronate 4-epimerase: OJ965_10915.
  UDP-alpha-D-galactose <=> UDP-alpha-D-galactofuranose (R00505, EC 5.4.99.9). Catalysed by UDP-galactopyranose mutase: OJ965_16005.
  Hexadecanoic acid <=> Palmitoyl-CoA. ATP + Hexadecanoic acid + CoA <=> AMP + Palmitoyl-CoA + Diphosphate (R01280, EC 6.2.1.3). Catalysed by long-chain-fatty-acid---CoA ligase: fadD (OJ965_10710).
  Ubiquinone + NADH + H+ => Ubiquinol + NAD+. Ubiquinone + NADH + H+ + 4 H+ <=> Ubiquinol + NAD+ + 4 H+ (R11945, EC 7.1.1.2). Catalysed by NADH-quinone oxidoreductase subunit A: OJ965_08405; NADH-quinone oxidoreductase subunit B: OJ965_08410; NADH-quinone oxidoreductase subunit E: nuoE (OJ965_08420); NADH-quinone oxidoreductase subunit F: nuoF (OJ965_08425); NADH-quinone oxidoreductase subunit G: nuoG (OJ965_08430); NADH-quinone oxidoreductase subunit H: nuoH (OJ965_08435); NADH-quinone oxidoreductase subunit I: nuoI (OJ965_08440); NADH-quinone oxidoreductase subunit J: nuoJ (OJ965_08445); NADH-quinone oxidoreductase subunit K: nuoK (OJ965_08450); NADH-quinone oxidoreductase subunit L: nuoL (OJ965_08455); NADH-quinone oxidoreductase subunit M: nuoM (OJ965_08460); NADH-quinone oxidoreductase subunit N: nuoN (OJ965_08465); NADH-quinone oxidoreductase subunit C/D: nuoC (OJ965_08415).
  D-Ribose 5-phosphate <=> 5-Phospho-alpha-D-ribose 1-diphosphate. ATP + D-Ribose 5-phosphate <=> AMP + 5-Phospho-alpha-D-ribose 1-diphosphate (R01049, EC 2.7.6.1). Catalysed by ribose-phosphate pyrophosphokinase: prs (OJ965_13105).
  2-Oxoadipate <=> Glutaryl-CoA. 2-Oxoadipate + CoA + NAD+ <=> Glutaryl-CoA + CO2 + NADH + H+ (R01933, EC 1.2.1.-). Catalysed by dihydrolipoyl dehydrogenase: lpdA; 2-oxoglutarate dehydrogenase E2 component (dihydrolipoamide succinyltransferase): odhB.
  Cadaverine <=> N-Hydroxycadaverine. Cadaverine + FADH2 + Oxygen <=> N-Hydroxycadaverine + FAD + H2O (R13598, EC 1.14.13.-). Catalysed by putrescine/cadaverine/1,3-diaminopropane N-hydroxylase: OJ965_01150.
  Malonyl-[acyl-carrier protein] + Hexadecanoyl-[acp] <=> 3-Oxostearoyl-[acp]. Hexadecanoyl-[acp] + Malonyl-[acyl-carrier protein] <=> 3-Oxostearoyl-[acp] + Acyl-carrier protein + CO2 (R07762, EC 2.3.1.179, 2.3.1.41). Catalysed by 3-oxoacyl-[acyl-carrier-protein] synthase I: fabB, OJ965_14150; 3-oxoacyl-[acyl-carrier-protein] synthase II: fabF, OJ965_14135.
  3-Oxostearoyl-[acp] <=> (3R)-3-Hydroxyoctadecanoyl-[acyl-carrier protein]. 3-Oxostearoyl-[acp] + NADPH + H+ <=> (3R)-3-Hydroxyoctadecanoyl-[acyl-carrier protein] + NADP+ (R07763, EC 1.1.1.100). Catalysed by 3-oxoacyl-[acyl-carrier protein] reductase: fabG, OJ965_14140, OJ965_18710.
  (3R)-3-Hydroxyoctadecanoyl-[acyl-carrier protein] <=> (2E)-Octadecenoyl-[acp]. (3R)-3-Hydroxyoctadecanoyl-[acyl-carrier protein] <=> (2E)-Octadecenoyl-[acp] + H2O (R07764, EC 2.3.1.-, 4.2.1.-). Catalysed by 3-hydroxyacyl-[acyl-carrier-protein] dehydratase: fabZ.
  (2E)-Octadecenoyl-[acp] <=> Octadecanoyl-[acyl-carrier protein]. (2E)-Octadecenoyl-[acp] + NADH + H+ <=> Octadecanoyl-[acyl-carrier protein] + NAD+ (R07765, EC 1.3.1.9). Catalysed by enoyl-[acyl-carrier protein] reductase I: fabI.
  Retinol <=> Retinal. Retinol + NAD+ <=> Retinal + NADH + H+ (R02124, EC 1.1.1.1). Catalysed by S-(hydroxymethyl)glutathione dehydrogenase / alcohol dehydrogenase: OJ965_08785; alcohol dehydrogenase, propanol-preferring: adhP (OJ965_10490).
  Links beta-Carotene and Zeaxanthin. beta-Carotene + 4 Reduced ferredoxin + 2 H+ + 2 Oxygen <=> Zeaxanthin + 4 Oxidized ferredoxin + 2 H2O (R09747, EC 1.14.15.24). Catalysed by beta-carotene 3-hydroxylase: OJ965_01935.
  CoA <=> Acyl-carrier protein. CoA + Apo-[acyl-carrier protein] <=> Adenosine 3',5'-bisphosphate + Acyl-carrier protein (R01625, EC 2.7.8.7). Catalysed by holo-[acyl-carrier protein] synthase: acpS (OJ965_07240); enterobactin synthetase component D / holo-[acyl-carrier protein] synthase: OJ965_08590.
  Acyl-carrier protein <=> Pantetheine 4'-phosphate. Acyl-carrier protein + H2O <=> Pantetheine 4'-phosphate + Apo-[acyl-carrier protein] (R01623, EC 3.1.4.14). Catalysed by acyl carrier protein phosphodiesterase: OJ965_16600.
  Pantetheine 4'-phosphate <=> Dephospho-CoA. Dephospho-CoA + H2O <=> Pantetheine 4'-phosphate + AMP (R03036, EC 3.6.1.9). Catalysed by nucleoside triphosphate diphosphatase: mazG (OJ965_06555).
  (S)-3-Hydroxybutanoyl-CoA <=> (R)-3-Hydroxybutanoyl-CoA (R03276, EC 5.1.2.3). Catalysed by 3-hydroxyacyl-CoA dehydrogenase / enoyl-CoA hydratase / 3-hydroxybutyryl-CoA epimerase: fadJ; 3-hydroxyacyl-CoA dehydrogenase / enoyl-CoA hydratase / 3-hydroxybutyryl-CoA epimerase / enoyl-CoA isomerase: fadB.
  3-Oxopropanoate <=> beta-Alanine. beta-Alanine + 2-Oxoglutarate <=> 3-Oxopropanoate + L-Glutamate (R00908, EC 2.6.1.19). Catalysed by 4-aminobutyrate aminotransferase: gabT; 4-aminobutyrate aminotransferase / (S)-3-amino-2-methylpropionate transaminase / 5-aminovalerate transaminase: gabT.
  Propanoyl-CoA <=> Propanoyl phosphate. Propanoyl-CoA + Orthophosphate <=> Propanoyl phosphate + CoA (R00921, EC 2.3.1.8). Catalysed by phosphate acetyltransferase: pta.
  Propanoyl-CoA <=> 2-Methylacetoacetyl-CoA. Propanoyl-CoA + Acetyl-CoA <=> CoA + 2-Methylacetoacetyl-CoA (R00927, EC 2.3.1.16). Catalysed by acetyl-CoA acyltransferase: fadI, fadA.
  2,5-Dichloro-4-oxohex-2-enedioate <=> 2,5-Dichloro-carboxymethylenebut-2-en-4-olide. 2,5-Dichloro-carboxymethylenebut-2-en-4-olide + H2O <=> 2,5-Dichloro-4-oxohex-2-enedioate (R06835, EC 3.1.1.45). Catalysed by carboxymethylenebutenolidase: OJ965_19985.
  Fumarate <=> L-Aspartate. L-Aspartate <=> Fumarate + Ammonia (R00490, EC 4.3.1.1). Catalysed by aspartate ammonia-lyase: aspA (OJ965_19100).
  L-Glutamate <=> L-Glutamine. L-Glutamine + H2O <=> L-Glutamate + Ammonia (R00256, EC 3.5.1.2, 6.3.5.5). Catalysed by glutaminase: glsB (OJ965_01870); carbamoyl-phosphate synthase large subunit: carB; carbamoyl-phosphate synthase small subunit: carA.
  2-Oxoglutaramate <=> 2-Oxoglutarate. 2-Oxoglutaramate + H2O <=> 2-Oxoglutarate + Ammonia (R00269, EC 3.5.1.3). Catalysed by omega-amidase: OJ965_17015.
  L-Glutamate <=> D-Glutamate (R00260, EC 5.1.1.3). Catalysed by glutamate racemase: murI (OJ965_03490).
  2-Oxoglutarate <=> L-Glutamate. 2 L-Glutamate + NADP+ <=> L-Glutamine + 2-Oxoglutarate + NADPH + H+ (R00114, EC 1.4.1.13). Catalysed by glutamate synthase (NADPH) large chain: OJ965_19000.
  L-Glutamate <=> (S)-1-Pyrroline-5-carboxylate. (S)-1-Pyrroline-5-carboxylate + NAD+ + 2 H2O <=> L-Glutamate + NADH + H+ (R00707, EC 1.2.1.88). Catalysed by RHH-type transcriptional regulator, proline utilization regulon repressor / proline dehydrogenase / delta 1-pyrroline-5-carboxylate dehydrogenase: putA.
  2-Oxoglutarate <=> L-Glutamate. L-Glutamate + NAD+ + H2O <=> 2-Oxoglutarate + Ammonia + NADH + H+ (R00243, EC 1.4.1.3). Catalysed by glutamate dehydrogenase (NAD(P)+): OJ965_01315.
  2-Hydroxy-3-oxopropanoate <=> 2-Dehydro-3-deoxy-D-glucarate. 2-Hydroxy-3-oxopropanoate + Pyruvate <=> 2-Dehydro-3-deoxy-D-glucarate (R03277, EC 4.1.2.20). Catalysed by 2-dehydro-3-deoxyglucarate aldolase: garL (OJ965_06525).
  Glyoxylate <=> Glycolate. Glycolate + NADP+ <=> Glyoxylate + NADPH + H+ (R00465, EC 1.1.1.79). Catalysed by glyoxylate/hydroxypyruvate/2-ketogluconate reductase: ghrB; glyoxylate/hydroxypyruvate reductase: OJ965_09500, ghrA.
  (4R)-4-Hydroxy-2-oxoglutarate <=> L-erythro-4-Hydroxyglutamate. L-erythro-4-Hydroxyglutamate + 2-Oxoglutarate <=> (4R)-4-Hydroxy-2-oxoglutarate + L-Glutamate (R05052, EC 2.6.1.1). Catalysed by aspartate aminotransferase: OJ965_14595.
  L-erythro-4-Hydroxyglutamate <=> L-1-Pyrroline-3-hydroxy-5-carboxylate. L-1-Pyrroline-3-hydroxy-5-carboxylate + NAD+ + 2 H2O <=> L-erythro-4-Hydroxyglutamate + NADH + H+ (R04444, EC 1.2.1.88). Catalysed by RHH-type transcriptional regulator, proline utilization regulon repressor / proline dehydrogenase / delta 1-pyrroline-5-carboxylate dehydrogenase: putA.
  L-erythro-4-Hydroxyglutamate <=> L-1-Pyrroline-3-hydroxy-5-carboxylate. L-1-Pyrroline-3-hydroxy-5-carboxylate + NADP+ + 2 H2O <=> L-erythro-4-Hydroxyglutamate + NADPH + H+ (R04445, EC 1.2.1.88). Catalysed by RHH-type transcriptional regulator, proline utilization regulon repressor / proline dehydrogenase / delta 1-pyrroline-5-carboxylate dehydrogenase: putA.
  L-erythro-4-Hydroxyglutamate <=> L-4-Hydroxyglutamate semialdehyde. L-erythro-4-Hydroxyglutamate + NADH + H+ <=> L-4-Hydroxyglutamate semialdehyde + NAD+ + H2O (R05051, EC 1.2.1.88). Catalysed by RHH-type transcriptional regulator, proline utilization regulon repressor / proline dehydrogenase / delta 1-pyrroline-5-carboxylate dehydrogenase: putA.
  Glycolaldehyde <=> Glycolate. Glycolaldehyde + NAD+ + H2O <=> Glycolate + NADH + H+ (R01333, EC 1.2.1.21). Catalysed by lactaldehyde dehydrogenase / glycolaldehyde dehydrogenase: aldA (OJ965_11525).
  Pyridoxine <=> Pyridoxine phosphate. ATP + Pyridoxine <=> ADP + Pyridoxine phosphate (R01909, EC 2.7.1.35). Catalysed by pyridoxine kinase: pdxY (OJ965_12340).
  Glycine <=> L-2-Amino-3-oxobutanoic acid. Acetyl-CoA + Glycine <=> CoA + L-2-Amino-3-oxobutanoic acid (R00371, EC 2.3.1.29). Catalysed by glycine C-acetyltransferase: OJ965_03210.
  Glycine <=> L-Threonine. L-Threonine <=> Glycine + Acetaldehyde (R00751, EC 4.1.2.48). Catalysed by threonine aldolase: ltaE (OJ965_14810).
  L-Threonine <=> L-2-Amino-3-oxobutanoic acid. L-Threonine + NAD+ <=> L-2-Amino-3-oxobutanoic acid + NADH + H+ (R01465, EC 1.1.1.103). Catalysed by threonine 3-dehydrogenase: tdh (OJ965_03215).
  Carbamoyl phosphate + Oxamate <=> Oxalureate. Carbamoyl phosphate + Oxamate <=> Orthophosphate + Oxalureate (R02937, EC 2.1.3.5). Catalysed by oxamate carbamoyltransferase: OJ965_17075.
  Pyruvate <=> (S)-Lactate. (S)-Lactate + 2 Ferricytochrome c <=> Pyruvate + 2 Ferrocytochrome c + 2 H+ (R00196, EC 1.1.2.3). Catalysed by L-lactate dehydrogenase (cytochrome): lldD (OJ965_16810).
  Acetate <=> Acetyl adenylate. ATP + Acetate <=> Diphosphate + Acetyl adenylate (R00316, EC 6.2.1.1). Catalysed by acetyl-CoA synthetase: acs.
  Acetyl adenylate <=> Acetyl-CoA. Acetyl adenylate + CoA <=> AMP + Acetyl-CoA (R00236, EC 6.2.1.1). Catalysed by acetyl-CoA synthetase: acs.
  Acetaldehyde <=> Acetate. Acetaldehyde + NAD+ + H2O <=> Acetate + NADH + H+ (R00710, EC 1.2.1.3). Catalysed by aldehyde dehydrogenase (NAD+): OJ965_09455.
  Acetaldehyde <=> Acetate. Acetaldehyde + NADP+ + H2O <=> Acetate + NADPH + H+ (R00711, EC 1.2.1.-). Catalysed by aldehyde dehydrogenase: OJ965_13540.
  Methylphosphonate <=> alpha-D-Ribose 1-methylphosphonate 5-triphosphate. ATP + Methylphosphonate <=> alpha-D-Ribose 1-methylphosphonate 5-triphosphate + Adenine (R10185, EC 2.7.8.37). Catalysed by alpha-D-ribose 1-methylphosphonate 5-triphosphate synthase subunit PhnL: phnL (OJ965_09680); alpha-D-ribose 1-methylphosphonate 5-triphosphate synthase subunit PhnI: OJ965_09665; alpha-D-ribose 1-methylphosphonate 5-triphosphate synthase subunit PhnH: phnH (OJ965_09660); alpha-D-ribose 1-methylphosphonate 5-triphosphate synthase subunit PhnG: phnG (OJ965_09655).
  alpha-D-Ribose 1-methylphosphonate 5-triphosphate <=> alpha-D-Ribose 1-methylphosphonate 5-phosphate. alpha-D-Ribose 1-methylphosphonate 5-triphosphate + H2O <=> alpha-D-Ribose 1-methylphosphonate 5-phosphate + Diphosphate (R10186, EC 3.6.1.63). Catalysed by alpha-D-ribose 1-methylphosphonate 5-triphosphate diphosphatase: phnM (OJ965_09685).
  alpha-D-Ribose 1-methylphosphonate 5-phosphate <=> alpha-D-Ribose 1,2-cyclic phosphate 5-phosphate. alpha-D-Ribose 1-methylphosphonate 5-phosphate + S-Adenosyl-L-methionine + Reduced acceptor <=> alpha-D-Ribose 1,2-cyclic phosphate 5-phosphate + Methane + L-Methionine + 5'-Deoxyadenosine + Acceptor (R10204, EC 4.7.1.1). Catalysed by alpha-D-ribose 1-methylphosphonate 5-phosphate C-P lyase: OJ965_09670.
  alpha-D-Ribose 1,2-cyclic phosphate 5-phosphate <=> D-Ribose 1,5-bisphosphate. alpha-D-Ribose 1,2-cyclic phosphate 5-phosphate + H2O <=> D-Ribose 1,5-bisphosphate (R10205, EC 3.1.4.55). Catalysed by phosphoribosyl 1,2-cyclic phosphate phosphodiesterase: phnP (OJ965_09695).
  D-Ribose 1,5-bisphosphate <=> 5-Phospho-alpha-D-ribose 1-diphosphate. D-Ribose 1,5-bisphosphate + ATP <=> 5-Phospho-alpha-D-ribose 1-diphosphate + ADP (R06836, EC 2.7.4.23). Catalysed by ribose 1,5-bisphosphokinase: phnN (OJ965_09690).
  Methylglyoxal <=> Pyruvate. Methylglyoxal + NAD+ + H2O <=> Pyruvate + NADH + H+ (R00203, EC 1.2.1.22). Catalysed by lactaldehyde dehydrogenase / glycolaldehyde dehydrogenase: aldA.
  Acetyl phosphate <=> Acetate. Acetyl phosphate + H2O <=> Acetate + Orthophosphate (R00317, EC 3.6.1.7). Catalysed by acylphosphatase: yccX (OJ965_14420).
  Pyruvate <=> Acetyl-CoA. Pyruvate + CoA + NAD+ <=> Acetyl-CoA + CO2 + NADH + H+ (R00209, EC 1.2.1.104). Catalysed by pyruvate dehydrogenase E1 component: aceE (OJ965_17595); dihydrolipoyl dehydrogenase: lpdA; pyruvate dehydrogenase E2 component (dihydrolipoyllysine-residue acetyltransferase): aceF (OJ965_17590).
  Pyruvate <=> Acetyl-CoA. Acetyl-CoA + Formate <=> CoA + Pyruvate (R00212, EC 2.3.1.54). Catalysed by formate C-acetyltransferase: pflB (OJ965_14710).
  Pyruvate <=> (R)-Lactate. (R)-Lactate + NAD+ <=> Pyruvate + NADH + H+ (R00704, EC 1.1.1.28). Catalysed by D-lactate dehydrogenase (quinone): dld (OJ965_15255); D-lactate dehydrogenase: OJ965_11380.
  Pyruvate <=> L-Cysteine. L-Cysteine + H2O <=> Hydrogen sulfide + Pyruvate + Ammonia (R00782, EC 4.4.1.13). Catalysed by cysteine-S-conjugate beta-lyase: metC; cysteine-S-conjugate beta-lyase: OJ965_10285.
  L-Cystine <=> Thiocysteine. L-Cystine + H2O <=> Pyruvate + Ammonia + Thiocysteine (R02408, EC 4.4.1.13). Catalysed by cysteine-S-conjugate beta-lyase: metC; cysteine-S-conjugate beta-lyase: OJ965_10285.
  L-Cysteate <=> 3-Sulfopyruvate. L-Cysteate + 2-Oxoglutarate <=> 3-Sulfopyruvate + L-Glutamate (R02433, EC 2.6.1.1). Catalysed by aspartate aminotransferase: OJ965_14595.
  D-Alanine <=> D-Alanyl-D-alanine. ATP + 2 D-Alanine <=> ADP + Orthophosphate + D-Alanyl-D-alanine (R01150, EC 6.3.2.4). Catalysed by D-alanine-D-alanine ligase: ddlA (OJ965_05535), OJ965_17710.
  Pyruvate <=> Mercaptopyruvate. Mercaptopyruvate + Thioredoxin <=> Hydrogen sulfide + Pyruvate + Thioredoxin disulfide (R03105, EC 2.8.1.2). Catalysed by thiosulfate/3-mercaptopyruvate sulfurtransferase: sseA (OJ965_07360).
  L-Cysteine <=> D-Cysteine (R00903, EC 5.1.1.10). Catalysed by amino-acid racemase: OJ965_00250, OJ965_00900.
  D-Cysteine <=> Pyruvate. D-Cysteine + H2O <=> Hydrogen sulfide + Ammonia + Pyruvate (R01874, EC 4.4.1.15). Catalysed by D-cysteine desulfhydrase: OJ965_10075.
  Pyruvate <=> Acetate. Pyruvate + Ubiquinone + H2O <=> Acetate + Ubiquinol + CO2 (R03145, EC 1.2.5.1). Catalysed by pyruvate dehydrogenase (quinone): OJ965_09535, poxB (OJ965_14805).
  3-Sulfinylpyruvate <=> 3-Sulfino-L-alanine. 3-Sulfino-L-alanine + 2-Oxoglutarate <=> 3-Sulfinylpyruvate + L-Glutamate (R02619, EC 2.6.1.1). Catalysed by aspartate aminotransferase: OJ965_14595.
  L-Cysteine + [Enzyme]-cysteine <=> [Enzyme]-S-sulfanylcysteine. [Enzyme]-cysteine + L-Cysteine <=> [Enzyme]-S-sulfanylcysteine + L-Alanine (R07460, EC 2.8.1.7). Catalysed by cysteine desulfurase: OJ965_07345.
  Pyruvate <=> (R)-Lactate. (R)-Lactate + Quinone <=> Pyruvate + Hydroquinone (R11591, EC 1.1.5.12). Catalysed by D-lactate dehydrogenase (quinone): dld.
  Mercaptopyruvate <=> L-Cysteine. L-Cysteine + 2-Oxoglutarate <=> Mercaptopyruvate + Glutamate (R00896, EC 2.6.1.1). Catalysed by aspartate aminotransferase: OJ965_14595.
  Phosphoenolpyruvate <=> Pyruvate. Nucleoside triphosphate + Pyruvate <=> NDP + Phosphoenolpyruvate (R02320, EC 2.7.1.40). Catalysed by pyruvate kinase: pyk, pykF.
  Oxaloacetate <=> L-Aspartate. L-Aspartate + H2O + Oxygen <=> Oxaloacetate + Ammonia + Hydrogen peroxide (R00357, EC 1.4.3.16). Catalysed by L-aspartate oxidase: nadB.
  Glyoxylate <=> Glycolate. Glycolate + NAD+ <=> Glyoxylate + NADH + H+ (R00717, EC 1.1.1.29). Catalysed by glycerate dehydrogenase: OJ965_01880.
  2-Oxoglutarate <=> Succinyl-CoA. 2-Oxoglutarate + CoA + NAD+ <=> Succinyl-CoA + CO2 + NADH + H+ (R08549, EC 1.2.1.105). Catalysed by 2-oxoglutarate dehydrogenase E1 component: sucA; dihydrolipoyl dehydrogenase: lpdA; 2-oxoglutarate dehydrogenase E2 component (dihydrolipoamide succinyltransferase): odhB.
  D-Glutamate <=> D-Glutamine. D-Glutamine + H2O <=> D-Glutamate + Ammonia (R01579, EC 3.5.1.2). Catalysed by glutaminase: glsB.
  L-Glutamine <=> D-Glutamine (R00579, EC 5.1.1.10). Catalysed by amino-acid racemase: OJ965_00250, OJ965_00900.
  Long-chain acyl-[acyl-carrier protein] <=> 5'-Methylthioadenosine. Acyl-[acyl-carrier protein] + S-Adenosyl-L-methionine <=> Acyl-carrier protein + 5'-Methylthioadenosine + N-Acyl-L-homoserine lactone (R08940, EC 2.3.1.184). Catalysed by acyl homoserine lactone synthase: OJ965_14310.
  2-Methylprop-2-enoyl-CoA <=> (S)-3-Hydroxyisobutyryl-CoA. 2-Methylprop-2-enoyl-CoA + H2O <=> (S)-3-Hydroxyisobutyryl-CoA (R04224, EC 4.2.1.17). Catalysed by 3-hydroxyacyl-CoA dehydrogenase / enoyl-CoA hydratase / 3-hydroxybutyryl-CoA epimerase: fadJ; 3-hydroxyacyl-CoA dehydrogenase / enoyl-CoA hydratase / 3-hydroxybutyryl-CoA epimerase / enoyl-CoA isomerase: fadB.
  (S)-3-Hydroxyisobutyrate <=> (S)-Methylmalonate semialdehyde. (S)-3-Hydroxyisobutyrate + NAD+ <=> (S)-Methylmalonate semialdehyde + NADH + H+ (R05066, EC 1.1.1.31). Catalysed by 3-hydroxyisobutyrate dehydrogenase: OJ965_12095.
  (S)-Methylmalonate semialdehyde <=> Propanoyl-CoA. (S)-Methylmalonate semialdehyde + CoA + NAD+ <=> Propanoyl-CoA + CO2 + NADH + H+ (R00935, EC 1.2.1.27). Catalysed by malonate-semialdehyde dehydrogenase (acetylating) / methylmalonate-semialdehyde dehydrogenase: OJ965_03985.
  (S)-Methylmalonate semialdehyde <=> Methylmalonate. (S)-Methylmalonate semialdehyde + NAD+ + H2O <=> Methylmalonate + NADH + H+ (R03869, EC 1.2.1.3). Catalysed by aldehyde dehydrogenase (NAD+): OJ965_09455.
  (S)-Methylmalonate semialdehyde <=> L-3-Aminoisobutanoate. L-3-Aminoisobutanoate + 2-Oxoglutarate <=> (S)-Methylmalonate semialdehyde + L-Glutamate (R04188, EC 2.6.1.22). Catalysed by 4-aminobutyrate aminotransferase / (S)-3-amino-2-methylpropionate transaminase / 5-aminovalerate transaminase: gabT.
  (9Z,12Z,15Z)-Octadecatrienoic acid <=> Phosphatidylcholine. Phosphatidylcholine + H2O <=> 1-Acyl-sn-glycero-3-phosphocholine + (9Z,12Z,15Z)-Octadecatrienoic acid (R07859, EC 3.1.1.4). Catalysed by phospholipase A1/A2: pldA (OJ965_20045).
  (9Z,12Z,15Z)-Octadecatrienoic acid <=> Phosphatidylcholine. Phosphatidylcholine + H2O <=> 2-Acyl-sn-glycero-3-phosphocholine + (9Z,12Z,15Z)-Octadecatrienoic acid (R07860, EC 3.1.1.32). Catalysed by phospholipase A1/A2: pldA.
  D-Phenylalanine <=> Phenylpyruvate. D-Phenylalanine + H2O + Quinone <=> Phenylpyruvate + Ammonia + Hydroquinone (R01374, EC 1.4.5.1). Catalysed by D-amino-acid dehydrogenase: OJ965_10765.
  L-Phenylalanine <=> N-Acetyl-L-phenylalanine. Acetyl-CoA + L-Phenylalanine <=> CoA + N-Acetyl-L-phenylalanine (R00693, EC 2.3.1.53). Catalysed by L-phenylalanine/L-methionine N-acetyltransferase: OJ965_03730, OJ965_04145.
  L-Phenylalanine <=> 2-Phenylacetamide. L-Phenylalanine + Oxygen <=> 2-Phenylacetamide + CO2 (R00698, EC 1.11.1.21). Catalysed by catalase-peroxidase: katG (OJ965_09300).
  Mandelonitrile <=> Prunasin. Prunasin + H2O <=> Mandelonitrile + D-Glucose (R02558, EC 3.2.1.21). Catalysed by beta-glucosidase: bglX (OJ965_15250).
  Prunasin <=> Amygdalin. Prunasin + D-Glucose <=> Amygdalin + H2O (R02985, EC 3.2.1.21). Catalysed by beta-glucosidase: bglX.
  Quercetin <=> Isoquercitrin. Isoquercitrin + H2O <=> Quercetin + beta-D-Glucose (R13065, EC 3.2.1.21). Catalysed by beta-glucosidase: bglX.
  4-Coumaryl alcohol <=> p-Hydroxyphenyl lignin (R04007, EC 1.11.1.21). Catalysed by catalase-peroxidase: katG.
